Methane metabolism in Cyanobium gracile (strain ATCC 27147 / PCC 6307)
Subsystem of Path2Models BMID000000142603, a genome-scale metabolic model of Cyanobium gracile (strain ATCC 27147 / PCC 6307). It holds 21 reactions and 28 genes.
The model assigns no subsystems; reactions are grouped by the KEGG pathway of their KEGG reaction, so a group may be only a fragment of its pathway. Arrows are two-way because the pipeline did not curate directions.

- D-fructofuranose 1,6-bisphosphate(4-) <-> D-glyceraldehyde 3-phosphate + glycerone phosphate in the intracellular. D-fructose-1,6-bisphosphate D-glyceraldehyde-3-phosphate-lyase (glycerone-phosphate-forming) (EC 4.1.2.13), encoded by Cyagr_0655 or Cyagr_0725.
- H2O + D-fructofuranose 1,6-bisphosphate(4-) <-> beta-D-fructofuranose 6-phosphate(2-) + phosphate in the intracellular. D-Fructose-1,6-bisphosphate 1-phosphohydrolase (EC 3.1.3.11), encoded by Cyagr_0516.
- H(+) + D-fructofuranose 1,6-bisphosphate(4-) + ADP <-> ATP + beta-D-fructofuranose 6-phosphate(2-) in the intracellular. ATP:D-fructose-6-phosphate 1-phosphotransferase (EC 2.7.1.11), encoded by Cyagr_0516.
- diphosphate(3-) + AMP + acetyl-CoA(4-) <-> CoA + acetate + ATP in the intracellular. Acetate:CoA ligase (AMP-forming) (EC 6.2.1.1), encoded by Cyagr_0419.
- acetyl phosphate(2-) + ADP <-> acetate + ATP in the intracellular. ATP:acetate phosphotransferase (EC 2.7.2.1, 2.7.2.15), encoded by Cyagr_2441.
- H(+) + NADH(2-) + 3-phospho-hydroxypyruvate <-> 3-phospho-D-glycerate + NAD(+) in the intracellular. 3-Phospho-D-glycerate:NAD+ 2-oxidoreductase (EC 1.1.1.95), encoded by Cyagr_3137.
- 3-phospho-D-glycerate <-> 2-phospho-D-glycerate in the intracellular. 2-Phospho-D-glycerate 2,3-phosphomutase (EC 5.4.2.1, 5.4.2.4), encoded by Cyagr_0063 or Cyagr_2443 or Cyagr_3150.
- H2O + phosphoenolpyruvate <-> 2-phospho-D-glycerate in the intracellular. 2-phospho-D-glycerate hydro-lyase (phosphoenolpyruvate-forming) (EC 4.2.1.11), encoded by Cyagr_2748.
- H(+) + NADH(2-) + S-formylglutathionate(1-) <-> S-(hydroxymethyl)glutathione(1-) + NAD(+) in the intracellular. S-(hydroxymethyl)glutathione dehydrogenase (EC 1.-.-.-, 1.1.1.284), encoded by Cyagr_0584.
- H(+) + NADH(2-) + formaldehyde <-> methanol + NAD(+) in the intracellular. methanol:NAD+ oxidoreductase (EC 1.1.1.244), encoded by Cyagr_0788 or Cyagr_2580.
- hydrogen peroxide + formaldehyde <-> methanol + dioxygen in the intracellular. Methanol:oxygen oxidereductase (EC 1.1.3.13), encoded by Cyagr_0788 or Cyagr_2580.
- 2 H(+) + 2 ferrocytochrome c + formaldehyde <-> methanol + 2 ferricytochrome c in the intracellular. methanol:ferricytochrome-c oxidoreductase (EC 1.1.2.7), encoded by Cyagr_0788 or Cyagr_2580.
- H(+) + oxaloacetate + phosphate <-> CO(2) + H2O + phosphoenolpyruvate in the intracellular. phosphate:oxaloacetate carboxy-lyase (adding phosphate;phosphoenolpyruvate-forming) (EC 4.1.1.31), encoded by Cyagr_1666.
- H(+) + CO(2) + reduced ferredoxin + acetyl-CoA(4-) <-> CoA + oxidized ferredoxin + pyruvate in the intracellular. pyruvate:ferredoxin 2-oxidoreductase (CoA-acetylating) (EC 1.2.7.-, 1.2.7.1), encoded by Cyagr_0464 or Cyagr_1184 or Cyagr_1289 or Cyagr_1333 or Cyagr_3413.
- H2O + pyruvate + ATP <-> 2 H(+) + AMP + phosphoenolpyruvate + phosphate in the intracellular. ATP:pyruvate,water phosphotransferase (EC 2.7.9.2), encoded by Cyagr_0046 or Cyagr_0631 or Cyagr_1058.
- H2O + S-formylglutathionate(1-) <-> H(+) + formate + glutathione in the intracellular. S-Formylglutathione hydrolase (EC 3.1.2.12), encoded by Cyagr_0583.
- H(+) + reduced coenzyme F420 <-> H(+) + coenzyme gamma-F420-2(4-) + H2 in the intracellular. Hydrogen:Coenzyme F420 oxidoreductase (EC 1.12.98.1), encoded by Cyagr_0231.
- (2R)-2-O-phosphonato-3-sulfonatolactate(4-) + H2O <-> (R)-3-sulfolactate + phosphate in the intracellular. (R)-2-phospho-3-sulfolactate phosphohydrolase (EC 3.1.3.71), encoded by Cyagr_0411.
- L-serine + glyoxylate <-> glycine + 3-hydroxypyruvate in the intracellular. L-Serine:glyoxylate aminotransferase (EC 2.6.1.45), encoded by Cyagr_0477 or Cyagr_2074.
- (6R)-5,10-methylenetetrahydrofolate + H2O + glycine <-> L-serine + (6S)-5,6,7,8-tetrahydrofolate in the intracellular. 5,10-Methylenetetrahydrofolate:glycine hydroxymethyltransferase (EC 2.1.2.1), encoded by Cyagr_2074 or Cyagr_2523.
- H2O + glycine + 5,10-methylenetetrahydromethanopterin(3-) <-> L-serine + 5,6,7,8-tetrahydromethanopterin(3-) in the intracellular. 5,10-methylenetetrahydromethanopterin:glycine hydroxymethyltransferase (EC 2.1.2.-, 2.1.2.1), encoded by Cyagr_2074.